Nitrogen metabolism in Sulfolobus acidocaldarius Ron12/I
Subsystem of Path2Models BMID000000142769, a genome-scale metabolic model of Sulfolobus acidocaldarius Ron12/I. It holds 5 reactions and 5 genes.
The model assigns no subsystems; reactions are grouped by the KEGG pathway of their KEGG reaction, so a group may be only a fragment of its pathway. Arrows are two-way because the pipeline did not curate directions.

1. L-Glutamate:ammonia ligase (ADP-forming), EC 6.3.1.2
   H(+) + L-glutamine zwitterion + ADP + phosphate <=> NH4(+) + ATP + L-glutamate  (intracellular)
   Genes: SACRON12I_RS02660 or glnA or SACRON12I_RS10355

2. L-glutamate:NAD+ oxidoreductase (deaminating), EC 1.4.1.2, 1.4.1.3, 1.4.1.4
   H2O + NAD(+) + L-glutamate <=> H(+) + NADH(2-) + NH4(+) + 2-oxoglutarate  (intracellular)
   Genes: SACRON12I_RS00740 or SACRON12I_RS06835

3. L-Glutamate:NADP+ oxidoreductase (deaminating), EC 1.4.1.13, 1.4.1.2, 1.4.1.3, 1.4.1.4
   H2O + NADP(+) + L-glutamate <=> H(+) + NH4(+) + 2-oxoglutarate + NADPH  (intracellular)
   Genes: SACRON12I_RS00740 or SACRON12I_RS06835

4. L-glutamate:NAD+ oxidoreductase (transaminating), EC 1.4.1.14
   H(+) + NADH(2-) + 2-oxoglutarate + L-glutamine zwitterion <=> NAD(+) + 2 L-glutamate  (intracellular)
   Genes: SACRON12I_RS00740 or SACRON12I_RS06835

5. L-Glutamate:NADP+ oxidoreductase (transaminating), EC 1.4.1.13
   H(+) + 2-oxoglutarate + L-glutamine zwitterion + NADPH <=> NADP(+) + 2 L-glutamate  (intracellular)
   Genes: SACRON12I_RS00740 or SACRON12I_RS06835